Ligilactobacillus_salivarius_MAG_02__testmultiplegenomes.RAST.fbamodel (TheMEMOLab/SalmonMicrobialGenomeAtlas_SMGA): Ubiquinone and other terpenoid-quinone biosynthesis
Organism: Ligilactobacillus salivarius
11 reactions and 7 genes.
The model file names no subsystems; reactions are grouped by the subsystem or pathway that their identifiers have in BiGG, VMH, KEGG or MetaCyc, so a group may be only a fragment of its pathway.

reaction | equation | compartment | EC | gene rule | PMID
rxn03397_c0 | S-Adenosyl-L-methionine + 2-Octaprenyl-6-methoxy-1,4-benzoquinone -> S-Adenosyl-homocysteine + H+ + 2-Octaprenyl-3-methyl-6-methoxy-1,4-benzoquinone | cytosol_0 | 2.1.1.201 | Ligilactobacillus_salivarius_MAG_02__testmultiplegenomes.RAST.CDS.2017 | -
2 Octaprenyl 3 methyl 6 methoxy 1 4 benzoquinone NADPH2 oxygen oxidoreductase | O2 + H+ + NADPH + 2-Octaprenyl-3-methyl-6-methoxy-1,4-benzoquinone -> NADP + H2O + 2-Octaprenyl-3-methyl-5-hydroxy-6-methoxy-1,4-benzoquinone | cytosol_0 | 1.14.13.- | unknown gene | -
3-demethylubiquinone-9 3-o-methyltransferase | S-Adenosyl-L-methionine + 2-Octaprenyl-3-methyl-5-hydroxy-6-methoxy-1,4-benzoquinone -> Ubiquinone-8 + H+ + S-Adenosyl-homocysteine | cytosol_0 | 2.1.1.64 | unknown gene | -
L-Tyrosine:2-oxoglutarate aminotransferase | 2-Oxoglutarate + L-Tyrosine <-> L-Glutamate + p-hydroxyphenylpyruvate | cytosol_0 | 2.6.1.1, 2.6.1.5, 2.6.1.57 | (Ligilactobacillus_salivarius_MAG_02__testmultiplegenomes.RAST.CDS.854 or Ligilactobacillus_salivarius_MAG_02__testmultiplegenomes.RAST.CDS.982 or Ligilactobacillus_salivarius_MAG_02__testmultiplegenomes.RAST.CDS.1246) or Ligilactobacillus_salivarius_MAG_02__testmultiplegenomes.RAST.CDS.1498 | -
S adenosyl L methionine 3 all trans octaprenylbenzene 1 2 diol 2 O methyltransferase | 2-Octaprenyl-6-hydroxyphenol + S-Adenosyl-L-methionine -> H+ + S-Adenosyl-homocysteine + 2-Octaprenyl-6-methoxyphenol | cytosol_0 | 2.1.1.222 | unknown gene | -
1R 6R 6 hydroxy 2 succinylcyclohexa 2 4 diene 1 carboxylate hydrolyase 2 succinylbenzoate forming | SHCHC -> H2O + Succinylbenzoate | cytosol_0 | 4.2.1.113 | unknown gene | -
O-Succinylbenzoate:CoA ligase (AMP-forming) | ATP + CoA + Succinylbenzoate -> PPi + AMP + H+ + Succinylbenzoyl-CoA | cytosol_0 | 6.2.1.26 | Ligilactobacillus_salivarius_MAG_02__testmultiplegenomes.RAST.CDS.1459 | -
4 2 carboxyphenyl 4 oxobutanoyl CoA dehydratase cyclizing | H+ + Succinylbenzoyl-CoA -> H2O + 1,4-Dihydroxy-2-naphthoyl-CoA | cytosol_0 | 4.1.3.36 | Ligilactobacillus_salivarius_MAG_02__testmultiplegenomes.RAST.CDS.1460 | -
all trans octaprenyl diphosphate 4 hydroxybenzoate 3 octaprenyltransferase | 4-Hydroxybenzoate + Farnesylfarnesylgeraniol -> H+ + 3-Octaprenyl-4-hydroxybenzoate + PPi | cytosol_0 | 2.5.1.-, 2.5.1.39 | unknown gene | -
3 octaprenyl 4 hydroxybenzoate carboxy lyase | H+ + 3-Octaprenyl-4-hydroxybenzoate -> CO2 + 2-Octaprenylphenol | cytosol_0 | 4.1.1.- | unknown gene | -
Chorismate hydroxymutase | Chorismate -> Isochorismate | cytosol_0 | 5.4.4.2, 5.4.99.6 | unknown gene | -

Genes: Ligilactobacillus_salivarius_MAG_02__testmultiplegenomes.RAST.CDS.2017, Ligilactobacillus_salivarius_MAG_02__testmultiplegenomes.RAST.CDS.854, Ligilactobacillus_salivarius_MAG_02__testmultiplegenomes.RAST.CDS.982, Ligilactobacillus_salivarius_MAG_02__testmultiplegenomes.RAST.CDS.1246, Ligilactobacillus_salivarius_MAG_02__testmultiplegenomes.RAST.CDS.1498, Ligilactobacillus_salivarius_MAG_02__testmultiplegenomes.RAST.CDS.1460, Ligilactobacillus_salivarius_MAG_02__testmultiplegenomes.RAST.CDS.1459